Path2Models BMID000000142171: Novobiocin biosynthesis
Organism: Leuconostoc gelidum (strain JB7)
2 reactions and 2 genes.
The model assigns no subsystems; reactions are grouped by the KEGG pathway of their KEGG reaction, so a group may be only a fragment of its pathway. Arrows are two-way because the pipeline did not curate directions.

1. L-tyrosine:2-oxoglutarate aminotransferase, EC 2.6.1.1, 2.6.1.5, 2.6.1.57, 2.6.1.9
   2-oxoglutarate + L-tyrosine zwitterion <=> 3-(4-hydroxyphenyl)pyruvate + L-glutamate  (intracellular)
   Genes: hisC
   KEGG R00734

2. Prephenate:NAD+ oxidoreductase(decarboxylating), EC 1.3.1.12, 1.3.1.43, 1.3.1.52
   prephenate + NAD(+) <=> NADH(2-) + CO(2) + 3-(4-hydroxyphenyl)pyruvate  (intracellular)
   Genes: C269_RS05460
   KEGG R01728